Pathway: Fatty acid biosynthesis - Enterobacter cloacae subsp. cloacae ATCC 13047
KEGG pathway enc00061
Organism: Enterobacter cloacae subsp. cloacae ATCC 13047 (Prokaryotes > Bacteria > Enterobacteria > Enterobacter)
Genes are placed on KEGG's reference pathway by orthology. The organism may not use every step.
Class: Metabolism > Lipid metabolism

Fatty acid biosynthesis, elongation (module M00083, complete in this genome):
Step 1: Acetyl-[acyl-carrier protein] + Malonyl-[acyl-carrier protein] => Acetoacetyl-[acp]. Acetyl-[acyl-carrier protein] + Malonyl-[acyl-carrier protein] <=> Acetoacetyl-[acp] + CO2 + Acyl-carrier protein (R04355, EC 2.3.1.179, 2.3.1.41). Catalysed by 3-oxoacyl-[acyl-carrier-protein] synthase I: ECL_03672, ECL_04852; 3-oxoacyl-[acyl-carrier-protein] synthase II: ECL_00383, ECL_02541, ECL_04855.
Step 2: Acetoacetyl-[acp] <=> (3R)-3-Hydroxybutanoyl-[acyl-carrier protein]. (3R)-3-Hydroxybutanoyl-[acyl-carrier protein] + NADP+ <=> Acetoacetyl-[acp] + NADPH + H+ (R04533, EC 1.1.1.100). Catalysed by 3-oxoacyl-[acyl-carrier protein] reductase: ECL_00386, ECL_02543, ECL_03098, ECL_03797, ECL_04854.
Step 3: (3R)-3-Hydroxybutanoyl-[acyl-carrier protein] <=> But-2-enoyl-[acyl-carrier protein]. (3R)-3-Hydroxybutanoyl-[acyl-carrier protein] <=> But-2-enoyl-[acyl-carrier protein] + H2O (R04428, EC 4.2.1.59). Catalysed by 3-hydroxyacyl-[acyl-carrier protein] dehydratase / trans-2-decenoyl-[acyl-carrier protein] isomerase: ECL_02692; 3-hydroxyacyl-[acyl-carrier-protein] dehydratase: ECL_00983.
Step 4: But-2-enoyl-[acyl-carrier protein] <=> Butyryl-[acp]. Butyryl-[acp] + NAD+ <=> But-2-enoyl-[acyl-carrier protein] + NADH + H+ (R04429, EC 1.3.1.9). Catalysed by enoyl-[acyl-carrier protein] reductase I: ECL_01757. Alternatively: Butyryl-[acp] + NADP+ <=> But-2-enoyl-[acyl-carrier protein] + NADPH + H+ (R04430, EC 1.3.1.10). Catalysed by enoyl-[acyl-carrier protein] reductase I: ECL_01757.
Step 5: Butyryl-[acp] + Malonyl-[acyl-carrier protein] => 3-Oxohexanoyl-[acp]. Butyryl-[acp] + Malonyl-[acyl-carrier protein] <=> 3-Oxohexanoyl-[acp] + CO2 + Acyl-carrier protein (R04952, EC 2.3.1.179, 2.3.1.41). Catalysed by 3-oxoacyl-[acyl-carrier-protein] synthase I: ECL_03672, ECL_04852; 3-oxoacyl-[acyl-carrier-protein] synthase II: ECL_00383, ECL_02541, ECL_04855.
Step 6: 3-Oxohexanoyl-[acp] <=> (3R)-3-Hydroxyhexanoyl-[acyl-carrier protein]. (3R)-3-Hydroxyhexanoyl-[acyl-carrier protein] + NADP+ <=> 3-Oxohexanoyl-[acp] + NADPH + H+ (R04953, EC 1.1.1.100). Catalysed by 3-oxoacyl-[acyl-carrier protein] reductase: ECL_00386, ECL_02543, ECL_03098, ECL_03797, ECL_04854.
Step 7: (3R)-3-Hydroxyhexanoyl-[acyl-carrier protein] <=> trans-Hex-2-enoyl-[acp]. (3R)-3-Hydroxyhexanoyl-[acyl-carrier protein] <=> trans-Hex-2-enoyl-[acp] + H2O (R04954, EC 4.2.1.59). Catalysed by 3-hydroxyacyl-[acyl-carrier protein] dehydratase / trans-2-decenoyl-[acyl-carrier protein] isomerase: ECL_02692; 3-hydroxyacyl-[acyl-carrier-protein] dehydratase: ECL_00983.
Step 8: trans-Hex-2-enoyl-[acp] <=> Hexanoyl-[acp]. Hexanoyl-[acp] + NAD+ <=> trans-Hex-2-enoyl-[acp] + NADH + H+ (R04955, EC 1.3.1.9). Catalysed by enoyl-[acyl-carrier protein] reductase I: ECL_01757. Alternatively: Hexanoyl-[acp] + NADP+ <=> trans-Hex-2-enoyl-[acp] + NADPH + H+ (R04956, EC 1.3.1.10). Catalysed by enoyl-[acyl-carrier protein] reductase I: ECL_01757.
Step 9: Hexanoyl-[acp] + Malonyl-[acyl-carrier protein] => 3-Oxooctanoyl-[acp]. Hexanoyl-[acp] + Malonyl-[acyl-carrier protein] <=> 3-Oxooctanoyl-[acp] + CO2 + Acyl-carrier protein (R04957, EC 2.3.1.179, 2.3.1.41). Catalysed by 3-oxoacyl-[acyl-carrier-protein] synthase I: ECL_03672, ECL_04852; 3-oxoacyl-[acyl-carrier-protein] synthase II: ECL_00383, ECL_02541, ECL_04855.
Step 10: 3-Oxooctanoyl-[acp] <=> (3R)-3-Hydroxyoctanoyl-[acyl-carrier protein]. (3R)-3-Hydroxyoctanoyl-[acyl-carrier protein] + NADP+ <=> 3-Oxooctanoyl-[acp] + NADPH + H+ (R04536, EC 1.1.1.100). Catalysed by 3-oxoacyl-[acyl-carrier protein] reductase: ECL_00386, ECL_02543, ECL_03098, ECL_03797, ECL_04854.
Step 11: (3R)-3-Hydroxyoctanoyl-[acyl-carrier protein] <=> trans-Oct-2-enoyl-[acp]. (3R)-3-Hydroxyoctanoyl-[acyl-carrier protein] <=> trans-Oct-2-enoyl-[acp] + H2O (R04537, EC 4.2.1.59). Catalysed by 3-hydroxyacyl-[acyl-carrier protein] dehydratase / trans-2-decenoyl-[acyl-carrier protein] isomerase: ECL_02692; 3-hydroxyacyl-[acyl-carrier-protein] dehydratase: ECL_00983.
Step 12: trans-Oct-2-enoyl-[acp] <=> Octanoyl-[acp]. Octanoyl-[acp] + NAD+ <=> trans-Oct-2-enoyl-[acp] + NADH + H+ (R04958, EC 1.3.1.9). Catalysed by enoyl-[acyl-carrier protein] reductase I: ECL_01757. Alternatively: Octanoyl-[acp] + NADP+ <=> trans-Oct-2-enoyl-[acp] + NADPH + H+ (R04959, EC 1.3.1.10). Catalysed by enoyl-[acyl-carrier protein] reductase I: ECL_01757.
Step 13: Octanoyl-[acp] + Malonyl-[acyl-carrier protein] => 3-Oxodecanoyl-[acp]. Octanoyl-[acp] + Malonyl-[acyl-carrier protein] <=> 3-Oxodecanoyl-[acp] + CO2 + Acyl-carrier protein (R04960, EC 2.3.1.179, 2.3.1.41). Catalysed by 3-oxoacyl-[acyl-carrier-protein] synthase I: ECL_03672, ECL_04852; 3-oxoacyl-[acyl-carrier-protein] synthase II: ECL_00383, ECL_02541, ECL_04855.
Step 14: 3-Oxodecanoyl-[acp] <=> (3R)-3-Hydroxydecanoyl-[acyl-carrier protein]. (3R)-3-Hydroxydecanoyl-[acyl-carrier protein] + NADP+ <=> 3-Oxodecanoyl-[acp] + NADPH (R04534, EC 1.1.1.100). Catalysed by 3-oxoacyl-[acyl-carrier protein] reductase: ECL_00386, ECL_02543, ECL_03098, ECL_03797, ECL_04854.
Step 15: (3R)-3-Hydroxydecanoyl-[acyl-carrier protein] <=> trans-Dec-2-enoyl-[acp]. (3R)-3-Hydroxydecanoyl-[acyl-carrier protein] <=> trans-Dec-2-enoyl-[acp] + H2O (R04535, EC 4.2.1.59). Catalysed by 3-hydroxyacyl-[acyl-carrier protein] dehydratase / trans-2-decenoyl-[acyl-carrier protein] isomerase: ECL_02692; 3-hydroxyacyl-[acyl-carrier-protein] dehydratase: ECL_00983.
Step 16: trans-Dec-2-enoyl-[acp] <=> Decanoyl-[acp]. Decanoyl-[acp] + NAD+ <=> trans-Dec-2-enoyl-[acp] + NADH + H+ (R04961, EC 1.3.1.9). Catalysed by enoyl-[acyl-carrier protein] reductase I: ECL_01757. Alternatively: Decanoyl-[acp] + NADP+ <=> trans-Dec-2-enoyl-[acp] + NADPH + H+ (R04962, EC 1.3.1.10). Catalysed by enoyl-[acyl-carrier protein] reductase I: ECL_01757.
Step 17: Decanoyl-[acp] + Malonyl-[acyl-carrier protein] => 3-Oxododecanoyl-[acp]. Decanoyl-[acp] + Malonyl-[acyl-carrier protein] <=> 3-Oxododecanoyl-[acp] + CO2 + Acyl-carrier protein (R04963, EC 2.3.1.179, 2.3.1.41). Catalysed by 3-oxoacyl-[acyl-carrier-protein] synthase I: ECL_03672, ECL_04852; 3-oxoacyl-[acyl-carrier-protein] synthase II: ECL_00383, ECL_02541, ECL_04855.
Step 18: 3-Oxododecanoyl-[acp] <=> (3R)-3-Hydroxydodecanoyl-[acyl-carrier protein]. (3R)-3-Hydroxydodecanoyl-[acyl-carrier protein] + NADP+ <=> 3-Oxododecanoyl-[acp] + NADPH + H+ (R04964, EC 1.1.1.100). Catalysed by 3-oxoacyl-[acyl-carrier protein] reductase: ECL_00386, ECL_02543, ECL_03098, ECL_03797, ECL_04854.
Step 19: (3R)-3-Hydroxydodecanoyl-[acyl-carrier protein] <=> trans-Dodec-2-enoyl-[acp]. (3R)-3-Hydroxydodecanoyl-[acyl-carrier protein] <=> trans-Dodec-2-enoyl-[acp] + H2O (R04965, EC 4.2.1.59). Catalysed by 3-hydroxyacyl-[acyl-carrier protein] dehydratase / trans-2-decenoyl-[acyl-carrier protein] isomerase: ECL_02692; 3-hydroxyacyl-[acyl-carrier-protein] dehydratase: ECL_00983.
Step 20: trans-Dodec-2-enoyl-[acp] <=> Dodecanoyl-[acyl-carrier protein]. Dodecanoyl-[acyl-carrier protein] + NAD+ <=> trans-Dodec-2-enoyl-[acp] + NADH + H+ (R04724, EC 1.3.1.9). Catalysed by enoyl-[acyl-carrier protein] reductase I: ECL_01757. Alternatively: Dodecanoyl-[acyl-carrier protein] + NADP+ <=> trans-Dodec-2-enoyl-[acp] + NADPH + H+ (R04725, EC 1.3.1.10). Catalysed by enoyl-[acyl-carrier protein] reductase I: ECL_01757.
Step 21: Dodecanoyl-[acyl-carrier protein] + Malonyl-[acyl-carrier protein] => 3-Oxotetradecanoyl-[acp]. Dodecanoyl-[acyl-carrier protein] + Malonyl-[acyl-carrier protein] <=> 3-Oxotetradecanoyl-[acp] + CO2 + Acyl-carrier protein (R04726, EC 2.3.1.179, 2.3.1.41). Catalysed by 3-oxoacyl-[acyl-carrier-protein] synthase I: ECL_03672, ECL_04852; 3-oxoacyl-[acyl-carrier-protein] synthase II: ECL_00383, ECL_02541, ECL_04855.
Step 22: 3-Oxotetradecanoyl-[acp] <=> (3R)-3-Hydroxytetradecanoyl-[acyl-carrier protein]. (3R)-3-Hydroxytetradecanoyl-[acyl-carrier protein] + NADP+ <=> 3-Oxotetradecanoyl-[acp] + NADPH + H+ (R04566, EC 1.1.1.100). Catalysed by 3-oxoacyl-[acyl-carrier protein] reductase: ECL_00386, ECL_02543, ECL_03098, ECL_03797, ECL_04854.
Step 23: (3R)-3-Hydroxytetradecanoyl-[acyl-carrier protein] <=> trans-Tetradec-2-enoyl-[acp]. (3R)-3-Hydroxytetradecanoyl-[acyl-carrier protein] <=> trans-Tetradec-2-enoyl-[acp] + H2O (R04568, EC 4.2.1.59). Catalysed by 3-hydroxyacyl-[acyl-carrier protein] dehydratase / trans-2-decenoyl-[acyl-carrier protein] isomerase: ECL_02692; 3-hydroxyacyl-[acyl-carrier-protein] dehydratase: ECL_00983.
Step 24: trans-Tetradec-2-enoyl-[acp] <=> Tetradecanoyl-[acp]. Tetradecanoyl-[acp] + NAD+ <=> trans-Tetradec-2-enoyl-[acp] + NADH + H+ (R04966, EC 1.3.1.9). Catalysed by enoyl-[acyl-carrier protein] reductase I: ECL_01757. Alternatively: Tetradecanoyl-[acp] + NADP+ <=> trans-Tetradec-2-enoyl-[acp] + NADPH + H+ (R04967, EC 1.3.1.10). Catalysed by enoyl-[acyl-carrier protein] reductase I: ECL_01757.
Step 25: Tetradecanoyl-[acp] + Malonyl-[acyl-carrier protein] => 3-Oxohexadecanoyl-[acp]. Tetradecanoyl-[acp] + Malonyl-[acyl-carrier protein] <=> 3-Oxohexadecanoyl-[acp] + CO2 + Acyl-carrier protein (R04968, EC 2.3.1.179, 2.3.1.41). Catalysed by 3-oxoacyl-[acyl-carrier-protein] synthase I: ECL_03672, ECL_04852; 3-oxoacyl-[acyl-carrier-protein] synthase II: ECL_00383, ECL_02541, ECL_04855.
Step 26: 3-Oxohexadecanoyl-[acp] <=> (3R)-3-Hydroxypalmitoyl-[acyl-carrier protein]. (3R)-3-Hydroxypalmitoyl-[acyl-carrier protein] + NADP+ <=> 3-Oxohexadecanoyl-[acp] + NADPH + H+ (R04543, EC 1.1.1.100). Catalysed by 3-oxoacyl-[acyl-carrier protein] reductase: ECL_00386, ECL_02543, ECL_03098, ECL_03797, ECL_04854.
Step 27: (3R)-3-Hydroxypalmitoyl-[acyl-carrier protein] <=> trans-Hexadec-2-enoyl-[acp]. (3R)-3-Hydroxypalmitoyl-[acyl-carrier protein] <=> trans-Hexadec-2-enoyl-[acp] + H2O (R04544, EC 4.2.1.59). Catalysed by 3-hydroxyacyl-[acyl-carrier protein] dehydratase / trans-2-decenoyl-[acyl-carrier protein] isomerase: ECL_02692; 3-hydroxyacyl-[acyl-carrier-protein] dehydratase: ECL_00983.
Step 28: trans-Hexadec-2-enoyl-[acp] <=> Hexadecanoyl-[acp]. Hexadecanoyl-[acp] + NAD+ <=> trans-Hexadec-2-enoyl-[acp] + NADH + H+ (R04969, EC 1.3.1.9). Catalysed by enoyl-[acyl-carrier protein] reductase I: ECL_01757. Alternatively: Hexadecanoyl-[acp] + NADP+ <=> trans-Hexadec-2-enoyl-[acp] + NADPH + H+ (R04970, EC 1.3.1.10). Catalysed by enoyl-[acyl-carrier protein] reductase I: ECL_01757.

Fatty acid biosynthesis, initiation (module M00082, complete in this genome):
Step 1: Acetyl-CoA <=> Malonyl-CoA. ATP + Acetyl-CoA + HCO3- <=> ADP + Orthophosphate + Malonyl-CoA (R00742, EC 6.4.1.2). Catalysed by acetyl-CoA carboxylase, biotin carboxylase subunit: ECL_04641; acetyl-CoA carboxylase carboxyl transferase subunit alpha: ECL_00988; acetyl-CoA carboxylase carboxyl transferase subunit beta: ECL_03665; acetyl-CoA carboxylase biotin carboxyl carrier protein: ECL_04640.
Step 2: Malonyl-CoA => Malonyl-[acyl-carrier protein]. Malonyl-CoA + Acyl-carrier protein <=> CoA + Malonyl-[acyl-carrier protein] (R01626, EC 2.3.1.39). Catalysed by [acyl-carrier-protein] S-malonyltransferase: ECL_01038, ECL_02544.
Step 3: From the substrate of step 1: Acetyl-CoA => Acetyl-[acyl-carrier protein]. Reaction R01624. No gene is listed for this step.
Step 4: Acetyl-[acyl-carrier protein] + Malonyl-[acyl-carrier protein] => Acetoacetyl-[acp]. Reaction R04355 (ECL_03672, ECL_04852, ECL_00383, ECL_02541, ECL_04855), as in step 1 of module M00083.
- Alternative to steps 3-4: Acetyl-CoA + Malonyl-[acyl-carrier protein] => Acetoacetyl-[acp]. Acetyl-CoA + Malonyl-[acyl-carrier protein] <=> Acetoacetyl-[acp] + CoA + CO2 (R10707, EC 2.3.1.180). Catalysed by 3-oxoacyl-[acyl-carrier-protein] synthase III: ECL_02545; acetoacetyl-[acyl-carrier protein] synthase: ECL_00608.

Further reactions:
- Hexadecanoic acid => Palmitoyl-CoA. ATP + Hexadecanoic acid + CoA <=> AMP + Palmitoyl-CoA + Diphosphate (R01280, EC 6.2.1.3). Catalysed by long-chain-fatty-acid---CoA ligase: ECL_01498.
- Acyl-[acyl-carrier protein] + Malonyl-[acyl-carrier protein] => 3-Oxoacyl-[acyl-carrier protein]. Acyl-[acyl-carrier protein] + Malonyl-[acyl-carrier protein] <=> 3-Oxoacyl-[acyl-carrier protein] + CO2 + Acyl-carrier protein (R02768, EC 2.3.1.179, 2.3.1.41). Catalysed by 3-oxoacyl-[acyl-carrier-protein] synthase I: ECL_03672, ECL_04852; 3-oxoacyl-[acyl-carrier-protein] synthase II: ECL_00383, ECL_02541, ECL_04855.
- 3-Oxoacyl-[acyl-carrier protein] <=> (3R)-3-Hydroxyacyl-[acyl-carrier protein]. (3R)-3-Hydroxyacyl-[acyl-carrier protein] + NADP+ <=> 3-Oxoacyl-[acyl-carrier protein] + NADPH + H+ (R02767, EC 1.1.1.100). Catalysed by 3-oxoacyl-[acyl-carrier protein] reductase: ECL_00386, ECL_02543, ECL_03098, ECL_03797, ECL_04854.
- (3R)-3-Hydroxyacyl-[acyl-carrier protein] <=> trans-2,3-Dehydroacyl-[acyl-carrier protein]. (3R)-3-Hydroxyacyl-[acyl-carrier protein] <=> trans-2,3-Dehydroacyl-[acyl-carrier protein] + H2O (R10208, EC 4.2.1.59). Catalysed by 3-hydroxyacyl-[acyl-carrier protein] dehydratase / trans-2-decenoyl-[acyl-carrier protein] isomerase: ECL_02692; 3-hydroxyacyl-[acyl-carrier-protein] dehydratase: ECL_00983.
- trans-2,3-Dehydroacyl-[acyl-carrier protein] <=> Acyl-[acyl-carrier protein]. Acyl-[acyl-carrier protein] + NAD+ <=> trans-2,3-Dehydroacyl-[acyl-carrier protein] + NADH + H+ (R01403, EC 1.3.1.9). Catalysed by enoyl-[acyl-carrier protein] reductase I: ECL_01757.
- trans-2,3-Dehydroacyl-[acyl-carrier protein] <=> Acyl-[acyl-carrier protein]. Acyl-[acyl-carrier protein] + NADP+ <=> trans-2,3-Dehydroacyl-[acyl-carrier protein] + NADPH + H+ (R01404, EC 1.3.1.10). Catalysed by enoyl-[acyl-carrier protein] reductase I: ECL_01757.
- Hexadecanoyl-[acp] + Malonyl-[acyl-carrier protein] => 3-Oxostearoyl-[acp]. Hexadecanoyl-[acp] + Malonyl-[acyl-carrier protein] <=> 3-Oxostearoyl-[acp] + Acyl-carrier protein + CO2 (R07762, EC 2.3.1.179, 2.3.1.41). Catalysed by 3-oxoacyl-[acyl-carrier-protein] synthase I: ECL_03672, ECL_04852; 3-oxoacyl-[acyl-carrier-protein] synthase II: ECL_00383, ECL_02541, ECL_04855.
- 3-Oxostearoyl-[acp] <=> (3R)-3-Hydroxyoctadecanoyl-[acyl-carrier protein]. 3-Oxostearoyl-[acp] + NADPH + H+ <=> (3R)-3-Hydroxyoctadecanoyl-[acyl-carrier protein] + NADP+ (R07763, EC 1.1.1.100). Catalysed by 3-oxoacyl-[acyl-carrier protein] reductase: ECL_00386, ECL_02543, ECL_03098, ECL_03797, ECL_04854.
- (3R)-3-Hydroxyoctadecanoyl-[acyl-carrier protein] <=> (2E)-Octadecenoyl-[acp]. (3R)-3-Hydroxyoctadecanoyl-[acyl-carrier protein] <=> (2E)-Octadecenoyl-[acp] + H2O (R07764, EC 2.3.1.-, 4.2.1.-). Catalysed by 3-hydroxyacyl-[acyl-carrier-protein] dehydratase: ECL_00983.
- (2E)-Octadecenoyl-[acp] <=> Octadecanoyl-[acyl-carrier protein]. (2E)-Octadecenoyl-[acp] + NADH + H+ <=> Octadecanoyl-[acyl-carrier protein] + NAD+ (R07765, EC 1.3.1.9). Catalysed by enoyl-[acyl-carrier protein] reductase I: ECL_01757.
- trans-Dec-2-enoyl-[acp] <=> cis-Dec-3-enoyl-[acp] (R07639, EC 5.3.3.14). Catalysed by 3-hydroxyacyl-[acyl-carrier protein] dehydratase / trans-2-decenoyl-[acyl-carrier protein] isomerase: ECL_02692.
- Long-chain fatty acid => Long-chain acyl-CoA. ATP + Long-chain fatty acid + CoA <=> AMP + Diphosphate + Long-chain acyl-CoA (R00390, EC 6.2.1.3). Catalysed by long-chain-fatty-acid---CoA ligase: ECL_01498.

Other genes on the map:
- ECL_00385: hypothetical protein [K02078]
- ECL_01028: putative acyl-carrier protein [K02078]
- ECL_02542: hypothetical protein [K02078]
- ECL_04842: putative acyl carrier protein [K02078]
- ECL_04843: putative acyl carrier protein [K02078]

Compounds on the reference map, across all species:
Acetyl-CoA; Malonyl-CoA; Palmitoyl-CoA; Acyl-[acyl-carrier protein]; Acyl-carrier protein; Hexadecanoic acid; Malonate; Long-chain fatty acid; 3-Oxoacyl-[acyl-carrier protein]; trans-2,3-Dehydroacyl-[acyl-carrier protein]; (9Z)-Octadecenoic acid; Oleoyl-[acyl-carrier protein]; Malonyl-[acyl-carrier protein]; (3R)-3-Hydroxyacyl-[acyl-carrier protein]; Octadecanoic acid; Decanoic acid; Dodecanoic acid; Long-chain acyl-CoA; Acetyl-[acyl-carrier protein]; Octadecanoyl-[acyl-carrier protein]; cis-Dec-3-enoyl-[acp]; But-2-enoyl-[acyl-carrier protein]; (3R)-3-Hydroxybutanoyl-[acyl-carrier protein]; (3R)-3-Hydroxydecanoyl-[acyl-carrier protein]; (3R)-3-Hydroxyoctanoyl-[acyl-carrier protein]; (3R)-3-Hydroxypalmitoyl-[acyl-carrier protein]; (3R)-3-Hydroxytetradecanoyl-[acyl-carrier protein]; Dodecanoyl-[acyl-carrier protein]; Acetoacetyl-[acp]; Butyryl-[acp]; 3-Oxohexanoyl-[acp]; (3R)-3-Hydroxyhexanoyl-[acyl-carrier protein]; trans-Hex-2-enoyl-[acp]; Hexanoyl-[acp]; 3-Oxooctanoyl-[acp]; trans-Oct-2-enoyl-[acp]; Octanoyl-[acp]; 3-Oxodecanoyl-[acp]; trans-Dec-2-enoyl-[acp]; Decanoyl-[acp]; 3-Oxododecanoyl-[acp]; (3R)-3-Hydroxydodecanoyl-[acyl-carrier protein]; trans-Dodec-2-enoyl-[acp]; 3-Oxotetradecanoyl-[acp]; trans-Tetradec-2-enoyl-[acp]; Tetradecanoyl-[acp]; 3-Oxohexadecanoyl-[acp]; trans-Hexadec-2-enoyl-[acp]; Hexadecanoyl-[acp]; Octanoic acid; Tetradecanoic acid; (9Z)-Hexadecenoic acid; 3-Oxostearoyl-[acp]; (3R)-3-Hydroxyoctadecanoyl-[acyl-carrier protein]; (2E)-Octadecenoyl-[acp]; Hexadecenoyl-[acyl-carrier protein]; Long-chain acyl-[acyl-carrier protein]; n-7 Unsaturated acyl-[acyl-carrier protein]

Modules complete in this genome:
- beta-Oxidation, acyl-CoA synthesis (M00086)
- Fatty acid biosynthesis, initiation (M00082)
- Fatty acid biosynthesis, elongation (M00083)

Related pathways:
- Citrate cycle (TCA cycle); Fatty acid degradation; beta-Alanine metabolism; Glycerolipid metabolism; Glycerophospholipid metabolism; Pyruvate metabolism; Lipoic acid metabolism
